A KEGG organism pathway
Organism: Alicyclobacillus sp. SO9 (Prokaryotes > Bacteria > Bacilli > Alicyclobacillus)
Projected from a reference pathway through KEGG orthologs, so not all of it need apply to this organism.
Only part of this genome's gene assignments is listed here.

Reaction sequence 1 (genes listed for only part of it):
1. alpha-D-Glucose => alpha-D-Glucose 6-phosphate. ATP + alpha-D-Glucose <=> ADP + alpha-D-Glucose 6-phosphate (R01786, EC 2.7.1.2). Catalysed by glucokinase: GI364_21495.
2. alpha-D-Glucose 6-phosphate <=> D-Fructose 6-phosphate. Reaction R13199.
3. D-Fructose 6-phosphate => D-Fructose 1,6-bisphosphate. ATP + D-Fructose 6-phosphate <=> ADP + D-Fructose 1,6-bisphosphate (R00756, EC 2.7.1.11). Catalysed by 6-phosphofructokinase 1: pfkA (GI364_19260).
4. D-Fructose 1,6-bisphosphate <=> Glycerone phosphate + D-Glyceraldehyde 3-phosphate. Reaction R01068.
5. Glycerone phosphate <=> D-Glyceraldehyde 3-phosphate. Reaction R01015.
6. D-Glyceraldehyde 3-phosphate <=> 3-Phospho-D-glyceroyl phosphate. D-Glyceraldehyde 3-phosphate + Orthophosphate + NAD+ <=> 3-Phospho-D-glyceroyl phosphate + NADH + H+ (R01061, EC 1.2.1.12, 1.2.1.59). Catalysed by glyceraldehyde 3-phosphate dehydrogenase (phosphorylating): gap (GI364_05770); glyceraldehyde-3-phosphate dehydrogenase (NAD(P)+) (phosphorylating): gap (GI364_10005). Alternatively: D-Glyceraldehyde 3-phosphate + Orthophosphate + NADP+ <=> 3-Phospho-D-glyceroyl phosphate + NADPH + H+ (R01063, EC 1.2.1.59). Catalysed by glyceraldehyde-3-phosphate dehydrogenase (NAD(P)+) (phosphorylating): gap.
7. 3-Phospho-D-glyceroyl phosphate <=> 3-Phospho-D-glycerate. Reaction R01512.
8. 3-Phospho-D-glycerate <=> 2-Phospho-D-glycerate. Reaction R01518.
9. 2-Phospho-D-glycerate <=> Phosphoenolpyruvate. 2-Phospho-D-glycerate <=> Phosphoenolpyruvate + H2O (R00658, EC 4.2.1.11). Catalysed by enolase 1/2/3: eno (GI364_05790).
10. Phosphoenolpyruvate => Pyruvate. ATP + Pyruvate <=> ADP + Phosphoenolpyruvate (R00200, EC 2.7.1.40). Catalysed by pyruvate kinase: pyk (GI364_19255).

Reaction sequence 2 (genes listed for only part of it):
1. 2-Oxoglutarate + Enzyme N6-(lipoyl)lysine => [Dihydrolipoyllysine-residue succinyltransferase] S-succinyldihydrolipoyllysine. Reaction R00621 then R03316 or R01700.
2. [Dihydrolipoyllysine-residue succinyltransferase] S-succinyldihydrolipoyllysine => Succinyl-CoA + Enzyme N6-(dihydrolipoyl)lysine. Succinyl-CoA + Enzyme N6-(dihydrolipoyl)lysine <=> CoA + [Dihydrolipoyllysine-residue succinyltransferase] S-succinyldihydrolipoyllysine (R02570, EC 2.3.1.61). Catalysed by 2-oxoglutarate dehydrogenase E2 component (dihydrolipoamide succinyltransferase): odhB (GI364_23955).
3. Enzyme N6-(dihydrolipoyl)lysine => Enzyme N6-(lipoyl)lysine. Enzyme N6-(dihydrolipoyl)lysine + NAD+ <=> Enzyme N6-(lipoyl)lysine + NADH + H+ (R07618, EC 1.8.1.4). Catalysed by dihydrolipoyl dehydrogenase: lpdA (GI364_03705), lpdA (GI364_13070).
Alternative to steps 1-2: 2-Oxoglutarate <=> Succinyl-CoA. 2 Reduced ferredoxin + Succinyl-CoA + CO2 + 2 H+ <=> 2 Oxidized ferredoxin + 2-Oxoglutarate + CoA (R01197, EC 1.2.7.11, 1.2.7.3). Catalysed by 2-oxoglutarate/2-oxoacid ferredoxin oxidoreductase subunit beta: GI364_08175.
4. Succinyl-CoA <=> Succinate. ATP + Succinate + CoA <=> ADP + Orthophosphate + Succinyl-CoA (R00405, EC 6.2.1.5). Catalysed by succinyl-CoA synthetase alpha subunit: sucD (GI364_10650); succinyl-CoA synthetase beta subunit: sucC (GI364_10645).
5. Succinate <=> Fumarate. Quinone + Succinate <=> Hydroquinone + Fumarate (R02164, EC 1.3.5.1). Catalysed by succinate dehydrogenase flavoprotein subunit: sdhA (GI364_13730); succinate dehydrogenase iron-sulfur subunit: sdhB (GI364_13725).
6. Fumarate <=> (S)-Malate. Reaction R01082.
7. (S)-Malate <=> Oxaloacetate. (S)-Malate + NAD+ <=> Oxaloacetate + NADH + H+ (R00342, EC 1.1.1.37). Catalysed by malate dehydrogenase: mdh (GI364_19230).

Reaction sequence 3:
1. Acetyl-CoA + Oxaloacetate <=> Citrate. Citrate + CoA <=> Acetyl-CoA + H2O + Oxaloacetate (R00351, EC 2.3.3.1, 2.3.3.5). Catalysed by citrate synthase: GI364_20195; 2-methylcitrate synthase: GI364_04375.
2. Citrate => cis-Aconitate. Citrate <=> cis-Aconitate + H2O (R01325, EC 4.2.1.3). Catalysed by aconitate hydratase A / 2-methylisocitrate dehydratase: acnA (GI364_04390), acnA (GI364_07090).
3. cis-Aconitate => Isocitrate. Isocitrate <=> cis-Aconitate + H2O (R01900, EC 4.2.1.3). Catalysed by aconitate hydratase A / 2-methylisocitrate dehydratase: acnA.
4. Isocitrate => Glyoxylate. Isocitrate <=> Succinate + Glyoxylate (R00479, EC 4.1.3.1). Catalysed by isocitrate/methylisocitrate lyase: aceA (GI364_17325).
5. Acetyl-CoA + Glyoxylate <=> (S)-Malate. (S)-Malate + CoA <=> Acetyl-CoA + H2O + Glyoxylate (R00472, EC 2.3.3.9). Catalysed by malate synthase: aceB (GI364_17330).
6. (S)-Malate <=> Oxaloacetate. Reaction R00342 (mdh), as in step 7 of reaction sequence 2.

Reaction sequence 4 (genes listed for only part of it):
1. D-Fructose 6-phosphate + D-Glyceraldehyde 3-phosphate <=> D-Erythrose 4-phosphate + D-Xylulose 5-phosphate (R01067, EC 2.2.1.1). Catalysed by transketolase: tkt (GI364_07235).
2. D-Erythrose 4-phosphate + D-Fructose 6-phosphate <=> Sedoheptulose 7-phosphate + D-Glyceraldehyde 3-phosphate. Sedoheptulose 7-phosphate + D-Glyceraldehyde 3-phosphate <=> D-Erythrose 4-phosphate + D-Fructose 6-phosphate (R08575, EC 2.2.1.2). Catalysed by transaldolase: tal (GI364_19010), fsa (GI364_23740).
3. Sedoheptulose 7-phosphate + D-Glyceraldehyde 3-phosphate <=> D-Ribose 5-phosphate + D-Xylulose 5-phosphate (R01641, EC 2.2.1.1). Catalysed by transketolase: tkt.
4. D-Xylulose 5-phosphate <=> D-Ribulose 5-phosphate. Reaction R01529.
5. D-Ribulose 5-phosphate <=> D-Ribose 5-phosphate. D-Ribose 5-phosphate <=> D-Ribulose 5-phosphate (R01056, EC 5.3.1.6). Catalysed by ribose 5-phosphate isomerase A: rpiA (GI364_15150); ribose 5-phosphate isomerase B: rpiB (GI364_09670), rpiB (GI364_23660).

Reaction sequence 5:
1. Oxaloacetate + Acetyl-CoA <=> Citrate. Reaction R00351 (GI364_20195, GI364_04375), as in step 1 of reaction sequence 3.
2. Citrate => Isocitrate. Reaction R01325 (acnA), as in step 2 of reaction sequence 3. Then: Reaction R01900 (acnA), as in step 3 of reaction sequence 3. Alternatively: Citrate <=> Isocitrate (R01324, EC 4.2.1.3). Catalysed by aconitate hydratase A / 2-methylisocitrate dehydratase: acnA.
3. Isocitrate => 2-Oxoglutarate. Isocitrate + NADP+ <=> Oxalosuccinate + NADPH + H+ (R01899, EC 1.1.1.42). Catalysed by isocitrate dehydrogenase: icd (GI364_19235). Then: Oxalosuccinate <=> 2-Oxoglutarate + CO2 (R00268, EC 1.1.1.42). Catalysed by isocitrate dehydrogenase: icd. Alternatively: Isocitrate + NADP+ <=> 2-Oxoglutarate + CO2 + NADPH + H+ (R00267, EC 1.1.1.42). Catalysed by isocitrate dehydrogenase: icd.

Reaction sequence 6 (genes listed for only part of it):
1. beta-D-Glucose 6-phosphate => D-Glucono-1,5-lactone 6-phosphate. Reaction R02736 or R10907.
2. D-Glucono-1,5-lactone 6-phosphate => 6-Phospho-D-gluconate. Reaction R02035.
3. 6-Phospho-D-gluconate => D-Ribulose 5-phosphate. 6-Phospho-D-gluconate + NADP+ <=> D-Ribulose 5-phosphate + CO2 + NADPH + H+ (R01528, EC 1.1.1.44). Catalysed by 6-phosphogluconate dehydrogenase: gnd (GI364_07275). Alternatively: 6-Phospho-D-gluconate + NAD+ <=> D-Ribulose 5-phosphate + CO2 + NADH + H+ (R10221, EC 1.1.1.343). Catalysed by 6-phosphogluconate dehydrogenase: gnd.
4. D-Ribulose 5-phosphate <=> D-Xylulose 5-phosphate. Reaction R01529.
5. From the product of step 3: D-Ribulose 5-phosphate <=> D-Ribose 5-phosphate. Reaction R01056 (rpiA, rpiB), as in step 5 of reaction sequence 4.
6. D-Ribose 5-phosphate + D-Xylulose 5-phosphate <=> Sedoheptulose 7-phosphate + D-Glyceraldehyde 3-phosphate. Reaction R01641 (tkt), as in step 3 of reaction sequence 4.
7. Sedoheptulose 7-phosphate + D-Glyceraldehyde 3-phosphate <=> D-Erythrose 4-phosphate + D-Fructose 6-phosphate. Reaction R08575 (tal, fsa), as in step 2 of reaction sequence 4.
8. D-Erythrose 4-phosphate + D-Xylulose 5-phosphate <=> D-Fructose 6-phosphate + D-Glyceraldehyde 3-phosphate. Reaction R01067 (tkt), as in step 1 of reaction sequence 4.
9. D-Fructose 6-phosphate <=> alpha-D-Glucose 6-phosphate. Reaction R13199.
10. alpha-D-Glucose 6-phosphate => beta-D-Glucose 6-phosphate. Reaction R02739.

Reaction sequence 7:
1. Glycine + Lipoylprotein <=> [Protein]-S8-aminomethyldihydrolipoyllysine + CO2 (R03425, EC 1.4.4.2). Catalysed by glycine cleavage system P protein (glycine dehydrogenase) subunit 1: gcvPA (GI364_13415).
2. [Protein]-S8-aminomethyldihydrolipoyllysine + Tetrahydrofolate <=> Dihydrolipoylprotein + 5,10-Methylenetetrahydrofolate + Ammonia (R04125, EC 2.1.2.10). Catalysed by glycine cleavage system T protein (aminomethyltransferase): gcvT (GI364_13420).
3. Dihydrolipoylprotein => Lipoylprotein. Dihydrolipoylprotein + NAD+ <=> Lipoylprotein + NADH + H+ (R03815, EC 1.8.1.4). Catalysed by dihydrolipoyl dehydrogenase: lpdA.
4. From the substrate of step 2: Glycine + Tetrahydrofolate => Ammonia + 5,10-Methylenetetrahydrofolate. Glycine + Tetrahydrofolate + NAD+ <=> 5,10-Methylenetetrahydrofolate + Ammonia + CO2 + NADH + H+ (R01221, EC 1.4.1.27). Catalysed by glycine cleavage system P protein (glycine dehydrogenase) subunit 1: gcvPA; dihydrolipoyl dehydrogenase: lpdA; glycine cleavage system T protein (aminomethyltransferase): gcvT; glycine cleavage system H protein: gcvH (GI364_12445).

Reaction sequence 8 (genes listed for only part of it):
1. 3-Phospho-D-glycerate => 3-Phosphonooxypyruvate. 3-Phospho-D-glycerate + NAD+ <=> 3-Phosphonooxypyruvate + NADH + H+ (R01513, EC 1.1.1.95). Catalysed by D-3-phosphoglycerate dehydrogenase / 2-oxoglutarate reductase: GI364_09920.
2. 3-Phosphonooxypyruvate => O-Phospho-L-serine. O-Phospho-L-serine + 2-Oxoglutarate <=> 3-Phosphonooxypyruvate + L-Glutamate (R04173, EC 2.6.1.52). Catalysed by phosphoserine aminotransferase: serC (GI364_09925).
3. O-Phospho-L-serine => L-Serine. Reaction R00582.

Further reactions:
Acetyl-CoA => Malonyl-CoA. ATP + Acetyl-CoA + HCO3- <=> ADP + Orthophosphate + Malonyl-CoA (R00742, EC 6.4.1.2). Catalysed by acetyl-CoA carboxylase carboxyl transferase subunit alpha: GI364_19265.
Propanoyl-CoA => (S)-Methylmalonyl-CoA. ATP + Propanoyl-CoA + HCO3- <=> ADP + Orthophosphate + (S)-Methylmalonyl-CoA (R01859, EC 6.4.1.3). Catalysed by propionyl-CoA carboxylase beta subunit: GI364_13030.
Acetoacetyl-CoA <=> Acetyl-CoA. 2 Acetyl-CoA <=> CoA + Acetoacetyl-CoA (R00238, EC 2.3.1.9). Catalysed by acetyl-CoA C-acetyltransferase: GI364_04605.
Acetyl-CoA <=> Pyruvate. 2 Reduced ferredoxin + Acetyl-CoA + CO2 + 2 H+ <=> 2 Oxidized ferredoxin + Pyruvate + CoA (R01196, EC 1.2.7.1, 1.2.7.11). Catalysed by pyruvate ferredoxin oxidoreductase gamma subunit: GI364_09420; 2-oxoglutarate/2-oxoacid ferredoxin oxidoreductase subunit beta: GI364_08175.
Phosphoenolpyruvate => Oxaloacetate. Orthophosphate + Oxaloacetate <=> H2O + Phosphoenolpyruvate + CO2 (R00345, EC 4.1.1.31). Catalysed by phosphoenolpyruvate carboxylase: ppc (GI364_20030).
D-Fructose 1,6-bisphosphate => D-Fructose 6-phosphate. D-Fructose 1,6-bisphosphate + H2O <=> D-Fructose 6-phosphate + Orthophosphate (R00762, EC 3.1.3.11). Catalysed by fructose-1,6-bisphosphatase II: glpX (GI364_23715).
Glyoxylate + L-Glutamate => 2-Oxoglutarate + Glycine. Glycine + 2-Oxoglutarate <=> Glyoxylate + L-Glutamate (R00372, EC 2.6.1.44). Catalysed by alanine-glyoxylate transaminase / serine-glyoxylate transaminase / serine-pyruvate transaminase: GI364_16615.
Glyoxylate => Glycine. L-Alanine + Glyoxylate <=> Pyruvate + Glycine (R00369, EC 2.6.1.44). Catalysed by alanine-glyoxylate transaminase / serine-glyoxylate transaminase / serine-pyruvate transaminase: GI364_16615.
L-Serine + Glyoxylate <=> Hydroxypyruvate + Glycine (R00588, EC 2.6.1.45). Catalysed by alanine-glyoxylate transaminase / serine-glyoxylate transaminase / serine-pyruvate transaminase: GI364_16615.
2-Dehydro-3-deoxy-D-gluconate => 2-Dehydro-3-deoxy-6-phospho-D-gluconate. ATP + 2-Dehydro-3-deoxy-D-gluconate <=> ADP + 2-Dehydro-3-deoxy-6-phospho-D-gluconate (R01541, EC 2.7.1.45). Catalysed by 2-dehydro-3-deoxygluconokinase: GI364_16745.
O-Acetyl-L-serine + Hydrogen sulfide => L-Cysteine. O-Acetyl-L-serine + Hydrogen sulfide <=> L-Cysteine + Acetate (R00897, EC 2.5.1.47). Catalysed by cysteine synthase: cysK (GI364_19325), cysK (GI364_20905).
(Z)-But-2-ene-1,2,3-tricarboxylate <=> (2S,3R)-3-Hydroxybutane-1,2,3-tricarboxylate. (2S,3R)-3-Hydroxybutane-1,2,3-tricarboxylate <=> (Z)-But-2-ene-1,2,3-tricarboxylate + H2O (R04425, EC 4.2.1.99). Catalysed by aconitate hydratase A / 2-methylisocitrate dehydratase: acnA.
D-Glyceraldehyde => D-Glycerate. D-Glyceraldehyde + H2O + Acceptor <=> D-Glycerate + Reduced acceptor (R10324, EC 1.2.99.8). Catalysed by glyceraldehyde dehydrogenase small subunit: GI364_17665.
Pyruvate => Acetyl-CoA. Pyruvate + CoA + NAD+ <=> Acetyl-CoA + CO2 + NADH + H+ (R00209, EC 1.2.1.104). Catalysed by pyruvate dehydrogenase E1 component subunit alpha: pdhA (GI364_03720), pdhA (GI364_04690); pyruvate dehydrogenase E1 component subunit beta: GI364_03715; dihydrolipoyl dehydrogenase: lpdA; pyruvate dehydrogenase E2 component (dihydrolipoyllysine-residue acetyltransferase): GI364_19460.
2-Oxoglutarate => Succinyl-CoA. 2-Oxoglutarate + CoA + NAD+ <=> Succinyl-CoA + CO2 + NADH + H+ (R08549, EC 1.2.1.105). Catalysed by dihydrolipoyl dehydrogenase: lpdA; 2-oxoglutarate dehydrogenase E2 component (dihydrolipoamide succinyltransferase): odhB.
L-Serine => Ammonia + Pyruvate. L-Serine <=> Pyruvate + Ammonia (R00220, EC 4.3.1.17, 4.3.1.19). Catalysed by L-serine dehydratase: sdaAB (GI364_16495), sdaAA (GI364_16500); threonine dehydratase: eutB (GI364_00455).
Formate => CO2. Formate + NAD+ <=> H+ + CO2 + NADH (R00519, EC 1.17.1.9). Catalysed by formate dehydrogenase major subunit: fdhF (GI364_00390), fdhF (GI364_09790), fdhF (GI364_12675).
Formaldehyde => Formate. Formaldehyde + NAD+ + H2O <=> Formate + NADH + H+ (R00604, EC 1.2.1.46). Catalysed by glutathione-independent formaldehyde dehydrogenase: fdhA (GI364_09760).

The pathway described above: Carbon metabolism - Alicyclobacillus sp. SO9
KEGG pathway alic01200
Class: Pathway map

Modules complete in this genome:
Cysteine biosynthesis, serine => cysteine (M00021)
Citrate cycle, first carbon oxidation, oxaloacetate => 2-oxoglutarate (M00010)
Citrate cycle, second carbon oxidation, 2-oxoglutarate => oxaloacetate (M00011)
Glyoxylate cycle (M00012)
Glycolysis, core module involving three-carbon compounds (M00002)
Glycolysis (Embden-Meyerhof pathway), glucose => pyruvate (M00001)
Pentose phosphate pathway, non-oxidative phase, fructose-6P => ribose-5P (M00007)
CAM (Crassulacean acid metabolism), dark (M00168)
Pyruvate oxidation, pyruvate => acetyl-CoA (M00307)
